SRR9205655.asm1 (Gibbons-Lab/2021_microbiome_course_data): Transport, ABC system
Organism: an organism or community that the file does not name
7 reactions and 6 genes.
The model file names no subsystems; reactions are grouped by the subsystem or pathway that their identifiers have in BiGG, VMH, KEGG or MetaCyc, so a group may be only a fragment of its pathway.

reaction | equation | compartment | EC | gene rule | PMID
GABA transport via ABC system  periplasm | 4-Aminobutanoate [periplasm] + ATP [cytosol] + H2O [cytosol] => 4-Aminobutanoate [cytosol] + ADP [cytosol] + H+ [cytosol] + Phosphate [cytosol] | several | - | k141_5_27 | -
L Alaninylglutamate  LalaLglu  transport via ABC system  periplasm | L-alanine-L-glutamate [periplasm] + ATP [cytosol] + H2O [cytosol] => L-alanine-L-glutamate [cytosol] + ADP [cytosol] + H+ [cytosol] + Phosphate [cytosol] | several | - | k141_42_139 | -
Carnosine transport via ABC system  periplasm | ATP [cytosol] + L-Carnosine [periplasm] + H2O [cytosol] => ADP [cytosol] + L-Carnosine [cytosol] + H+ [cytosol] + Phosphate [cytosol] | several | - | k141_42_139 | -
Phenylacetaldehyde transport via ABC system  periplasm | ATP [cytosol] + H2O [cytosol] + Phenylacetaldehyde [periplasm] => ADP [cytosol] + H+ [cytosol] + Phenylacetaldehyde [cytosol] + Phosphate [cytosol] | several | - | k141_121_32 | -
Phenyl ethylamine transport via ABC system  periplasm | ATP [cytosol] + H2O [cytosol] + Phenethylamine [periplasm] => ADP [cytosol] + H+ [cytosol] + Phenethylamine [cytosol] + Phosphate [cytosol] | several | - | k141_121_32 | -
Siroheme transport via ABC system  periplasm to cytosol | ATP [cytosol] + H2O [cytosol] + Siroheme [periplasm] => ADP [cytosol] + H+ [cytosol] + Phosphate [cytosol] + Siroheme [cytosol] | several | - | k141_118_264 and k141_67_86 | -
Urea transport via ABC system (periplasm) | ATP [cytosol] + H2O [cytosol] + Urea [periplasm] => ADP [cytosol] + H+ [cytosol] + Phosphate [cytosol] + Urea [cytosol] | several | - | k141_67_33 | -

Genes: k141_5_27, k141_42_139, k141_121_32, k141_118_264, k141_67_86, k141_67_33